Glyoxylate and dicarboxylate metabolism in Prevotella pallens ATCC 700821
Subsystem of AGORA 1.03 Prevotella pallens ATCC 700821, a genome-scale metabolic model of Prevotella pallens ATCC 700821. It holds 4 reactions and 6 genes.

- CO2 + glycolaldehyde => H+ + 3-hydroxypyruvate in the cytosol. Glycoaldehyde:CO2 ligase, encoded by g.28900.CDS.2597.
- ATP + D-glycerate => D-Glycerate 2-phosphate + ADP + H+ in the cytosol. Glycerate Kinase (EC 2.7.1.165, 2.7.1.31), encoded by g.28900.CDS.298.
- 2-phosphonatoglycolate(3-) + H2O => glycolate + phosphate in the cytosol. Phosphoglycolate Phosphatase (EC 3.1.3.18), encoded by g.28900.CDS.2313 or g.28900.CDS.1070.
- L-tartrate => H2O + Oxaloacetate in the cytosol. L(+)-tartrate dehydratase (EC 4.2.1.32), encoded by g.28900.CDS.2525 or g.28900.CDS.2305.

Genes: g.28900.CDS.2597, g.28900.CDS.298, g.28900.CDS.2313, g.28900.CDS.1070, g.28900.CDS.2525, g.28900.CDS.2305